Caprolactam degradation in Brachyspira pilosicoli B2904
Subsystem of Path2Models BMID000000142415, a genome-scale metabolic model of Brachyspira pilosicoli B2904. It holds 1 reaction and 1 gene.
The model assigns no subsystems; reactions are grouped by the KEGG pathway of their KEGG reaction, so a group may be only a fragment of its pathway. Arrows are two-way because the pipeline did not curate directions.

- H(+) + NADH(2-) + 3-oxoadipyl-CoA(5-) ⇌ 3-hydroxyadipyl-CoA + NAD(+) in the intracellular. (S)-3-hydroxyacyl-CoA:NAD+ oxidoreductase (EC 1.1.1.157, 1.1.1.35), encoded by B2904_orf2084. KEGG R06941.